One subsystem of Male whole body metabolic reconstruction, Harvey. (Digital-Metabolic-Twin-Centre/gpuGEM), a genome-scale metabolic model of Homo sapiens: 47122 reactions and 439 genes (part 116 of 230).
The model file names no subsystems; reactions are grouped by the subsystem or pathway that their identifiers have in BiGG, VMH, KEGG or MetaCyc, so a group may be only a fragment of its pathway.

reaction | equation | compartment | EC | gene rule | PMID
(continued) (ATP5MG and NSF and ATP5MC1 and ATP5PD and ATP5PF and ATP5MF and ATP5ME and ATP5PB) or (ATP5MG and NSF and ATP5MC1 and ATP5MF and ATP5PD and ATP5PF and ATP5ME and ATP5PB) or (ATP5MG and NSF and ATP5PD and ATP5PF and ATP5MC2 and ATP5PB and ATP5MF and ATP5ME) or (NSF and ATP5MF and ATP5PB and ATP5PD and ATP5PF and ATP5ME and ATP5MC3 and ATP5MG) or (ATP5MG and ATP5MC2 and NSF and ATP5PD and ATP5MF and ATP5PB and ATP5PF and ATP5ME) or (NSF and ATP5MF and ATP5PB and ATP5PD and ATP5ME and ATP5MC3 and ATP5MG and ATP5PF) or (ATP5MC2 and NSF and ATP5PB and ATP5PD and ATP5ME and ATP5MG and ATP5MF and ATP5PF) or (ATP5MC3 and NSF and ATP5MF and ATP5PB and ATP5PD and ATP5ME and ATP5MG and ATP5PF) or (NSF and ATP5PD and ATP5PF and ATP5ME and ATP5MC3 and ATP5PB and ATP5MG and ATP5MF) or (NSF and ATP5PB and ATP5PF and ATP5PD and ATP5ME and ATP5MC3 and ATP5MG and ATP5MF) or (ATP5MG and NSF and ATP5PD and ATP5MF and ATP5PB and ATP5PF and ATP5MC1 and ATP5ME) or (NSF and ATP5MF and ATP5PB and ATP5PD and ATP5MC1 and ATP5ME and ATP5MG and ATP5PF) or (NSF and ATP5MF and ATP5PB and ATP5PD and ATP5ME and ATP5MG and ATP5PF and ATP5MC3) or (ATP5MG and NSF and ATP5PD and ATP5PF and ATP5MC2 and ATP5MF and ATP5ME and ATP5PB) or (ATP5MG and NSF and ATP5MC1 and ATP5MF and ATP5PB and ATP5PD and ATP5PF and ATP5ME) or (ATP5MG and ATP5MC2 and NSF and ATP5PD and ATP5PF and ATP5MF and ATP5ME and ATP5PB) or (NSF and ATP5PB and ATP5PD and ATP5PF and ATP5ME and ATP5MG and ATP5MC2 and ATP5MF) or (ATP5MG and NSF and ATP5PD and ATP5MF and ATP5PF and ATP5MC2 and ATP5PB and ATP5ME) or (ATP5MC3 and NSF and ATP5PD and ATP5ME and ATP5PB and ATP5MG and ATP5MF and ATP5PF) or (ATP5MG and ATP5MC2 and NSF and ATP5PD and ATP5MF and ATP5PF and ATP5PB and ATP5ME) or (NSF and ATP5PB and ATP5PD and ATP5ME and ATP5MG and ATP5MF and ATP5MC3 and ATP5PF) or (ATP5MC2 and NSF and ATP5PB and ATP5PD and ATP5PF and ATP5ME and ATP5MG and ATP5MF) or (ATP5MG and NSF and ATP5PD and ATP5MF and ATP5PF and ATP5MC3 and ATP5ME and ATP5PB) or (NSF and ATP5PB and ATP5PD and ATP5ME and ATP5MG and ATP5PF and ATP5MC3 and ATP5MF) or (ATP5MG and NSF and ATP5PD and ATP5MF and ATP5PB and ATP5PF and ATP5ME and ATP5MC3) or (ATP5MG and NSF and ATP5PD and ATP5MF and ATP5PB and ATP5PF and ATP5ME and ATP5MC3) or (ATP5MC3 and NSF and ATP5PB and ATP5PD and ATP5ME and ATP5MG and ATP5PF and ATP5MF) or (ATP5MC3 and ATP5MG and NSF and ATP5PD and ATP5MF and ATP5PB and ATP5PF and ATP5ME) or (NSF and ATP5PB and ATP5PD and ATP5MC1 and ATP5ME and ATP5MG and ATP5MF and ATP5PF) or (ATP5MG and NSF and ATP5PD and ATP5MF and ATP5MC3 and ATP5PF and ATP5ME and ATP5PB) or (NSF and ATP5PD and ATP5PF and ATP5ME and ATP5MC3 and ATP5PB and ATP5MG and ATP5MF) or (ATP5MG and NSF and ATP5PD and ATP5MF and ATP5PB and ATP5MC3 and ATP5PF and ATP5ME) or (ATP5MG and NSF and ATP5PD and ATP5PF and ATP5MF and ATP5ME and ATP5MC3 and ATP5PB) or (NSF and ATP5PB and ATP5PD and ATP5ME and ATP5MC3 and ATP5MG and ATP5MF and ATP5PF) or (ATP5MG and ATP5MC2 and NSF and ATP5PD and ATP5PB and ATP5PF and ATP5MF and ATP5ME) or (NSF and ATP5PF and ATP5PB and ATP5PD and ATP5MC1 and ATP5ME and ATP5MG and ATP5MF) or (ATP5MC3 and NSF and ATP5PD and ATP5PF and ATP5ME and ATP5PB and ATP5MG and ATP5MF) or (ATP5MG and ATP5MC2 and NSF and ATP5PD and ATP5MF and ATP5PF and ATP5ME and ATP5PB) or (ATP5MG and NSF and ATP5PD and ATP5PB and ATP5MF and ATP5MC3 and ATP5PF and ATP5ME) or (ATP5MG and NSF and ATP5PD and ATP5MF and ATP5PB and ATP5PF and ATP5MC3 and ATP5ME) or (NSF and ATP5PB and ATP5PD and ATP5PF and ATP5ME and ATP5MG and ATP5MC2 and ATP5MF) or (ATP5MG and NSF and ATP5PD and ATP5PB and ATP5MF and ATP5MC2 and ATP5PF and ATP5ME) or (ATP5MC3 and ATP5MG and NSF and ATP5PD and ATP5MF and ATP5PF and ATP5ME and ATP5PB) or (NSF and ATP5MF and ATP5PD and ATP5ME and ATP5PB and ATP5MG and ATP5MC2 and ATP5PF) or (NSF and ATP5PB and ATP5PD and ATP5PF and ATP5MC1 and ATP5ME and ATP5MG and ATP5MF) or (ATP5MC2 and NSF and ATP5MF and ATP5PB and ATP5PD and ATP5ME and ATP5MG and ATP5PF) or (ATP5MC3 and ATP5MG and NSF and ATP5PD and ATP5PB and ATP5PF and ATP5MF and ATP5ME) or (ATP5MC3 and ATP5MG and NSF and ATP5PD and ATP5MF and ATP5PF and ATP5ME and ATP5PB) or (ATP5MG and NSF and ATP5PD and ATP5PB and ATP5MF and ATP5MC1 and ATP5PF and ATP5ME) or (ATP5MG and NSF and ATP5PD and ATP5MF and ATP5MC2 and ATP5PB and ATP5PF and ATP5ME) or (ATP5MG and NSF and ATP5MC1 and ATP5PD and ATP5PB and ATP5MF and ATP5PF and ATP5ME) or (ATP5MC3 and ATP5MG and NSF and ATP5PD and ATP5MF and ATP5PB and ATP5PF and ATP5ME) or (ATP5MG and NSF and ATP5MC1 and ATP5PD and ATP5MF and ATP5PB and ATP5PF and ATP5ME) or (ATP5MG and NSF and ATP5PD and ATP5MF and ATP5PB and ATP5PF and ATP5MC1 and ATP5ME) or (ATP5MG and NSF and ATP5PD and ATP5MF and ATP5PF and ATP5ME and ATP5MC3 and ATP5PB) or (ATP5MC2 and NSF and ATP5PB and ATP5PD and ATP5PF and ATP5ME and ATP5MG and ATP5MF) or (ATP5MG and NSF and ATP5MC1 and ATP5PD and ATP5PB and ATP5MF and ATP5PF and ATP5ME) or (NSF and ATP5MF and ATP5PB and ATP5PD and ATP5ME and ATP5MC3 and ATP5MG and ATP5PF) or (NSF and ATP5PB and ATP5PD and ATP5ME and ATP5MC3 and ATP5MG and ATP5PF and ATP5MF) or (ATP5MG and NSF and ATP5MC1 and ATP5PB and ATP5PD and ATP5PF and ATP5MF and ATP5ME) or (ATP5MC3 and ATP5MG and NSF and ATP5PD and ATP5PB and ATP5PF and ATP5MF and ATP5ME) or (ATP5MG and NSF and ATP5PD and ATP5MF and ATP5PF and ATP5MC1 and ATP5ME and ATP5PB) or (ATP5MG and NSF and ATP5MC1 and ATP5PB and ATP5MF and ATP5PD and ATP5PF and ATP5ME) or (ATP5MC3 and NSF and ATP5MF and ATP5PD and ATP5PF and ATP5ME and ATP5PB and ATP5MG) or (ATP5MG and NSF and ATP5PD and ATP5PB and ATP5PF and ATP5MF and ATP5MC3 and ATP5ME) or (ATP5MG and NSF and ATP5PD and ATP5MF and ATP5PF and ATP5MC1 and ATP5ME and ATP5PB) or (ATP5MG and NSF and ATP5PD and ATP5PB and ATP5MF and ATP5PF and ATP5ME and ATP5MC3) or (ATP5MG and NSF and ATP5PD and ATP5MF and ATP5MC2 and ATP5PF and ATP5ME and ATP5PB) or (NSF and ATP5PB and ATP5PD and ATP5ME and ATP5MG and ATP5MC2 and ATP5MF and ATP5PF) or (NSF and ATP5MF and ATP5PB and ATP5PD and ATP5PF and ATP5ME and ATP5MG and ATP5MC3) or (ATP5MG and NSF and ATP5PD and ATP5PB and ATP5MF and ATP5MC2 and ATP5PF and ATP5ME) or (ATP5MC2 and NSF and ATP5MF and ATP5PB and ATP5PD and ATP5PF and ATP5ME and ATP5MG) or (NSF and ATP5MF and ATP5PB and ATP5PD and ATP5MC1 and ATP5ME and ATP5MG and ATP5PF) or (NSF and ATP5MF and ATP5PF and ATP5PD and ATP5ME and ATP5PB and ATP5MG and ATP5MC2) or (ATP5MG and NSF and ATP5MC1 and ATP5PD and ATP5MF and ATP5PF and ATP5ME and ATP5PB) or (ATP5MG and NSF and ATP5MC1 and ATP5PD and ATP5PF and ATP5MF and ATP5ME and ATP5PB) or (ATP5MG and NSF and ATP5PD and ATP5PF and ATP5MF and ATP5MC1 and ATP5ME and ATP5PB) or (ATP5MG and NSF and ATP5PD and ATP5MF and ATP5MC1 and ATP5PF and ATP5ME and ATP5PB) or (ATP5MG and NSF and ATP5MC1 and ATP5PD and ATP5PF and ATP5MF and ATP5ME and ATP5PB) or (ATP5MC2 and NSF and ATP5PD and ATP5ME and ATP5PB and ATP5MG and ATP5PF and ATP5MF) or (ATP5MG and NSF and ATP5PD and ATP5MF and ATP5PB and ATP5MC1 and ATP5PF and ATP5ME) or (NSF and ATP5PD and ATP5ME and ATP5MC3 and ATP5PB and ATP5MG and ATP5MF and ATP5PF) or (ATP5MG and NSF and ATP5PD and ATP5MF and ATP5PB and ATP5PF and ATP5MC3 and ATP5ME) or (ATP5MG and ATP5MC2 and NSF and ATP5PD and ATP5PB and ATP5MF and ATP5PF and ATP5ME) or (ATP5MG and NSF and ATP5PD and ATP5PB and ATP5MF and ATP5PF and ATP5MC3 and ATP5ME) or (ATP5MG and NSF and ATP5PD and ATP5PF and ATP5MF and ATP5MC3 and ATP5ME and ATP5PB) or (ATP5MG and ATP5MC2 and NSF and ATP5PD and ATP5MF and ATP5PB and ATP5PF and ATP5ME) or (ATP5MC3 and NSF and ATP5MF and ATP5PB and ATP5PD and ATP5PF and ATP5ME and ATP5MG) or (ATP5MG and NSF and ATP5PD and ATP5PB and ATP5PF and ATP5MF and ATP5ME and ATP5MC3) or (ATP5MC3 and NSF and ATP5PB and ATP5PD and ATP5ME and ATP5MG and ATP5MF and ATP5PF) or (ATP5MC3 and ATP5MG and NSF and ATP5PD and ATP5MF and ATP5PB and ATP5PF and ATP5ME) or (ATP5MC2 and NSF and ATP5PD and ATP5ME and ATP5PB and ATP5MG and ATP5MF and ATP5PF) or (NSF and ATP5PB and ATP5PD and ATP5MC1 and ATP5ME and ATP5MG and ATP5PF and ATP5MF) or (NSF and ATP5MF and ATP5PD and ATP5ME and ATP5MC3 and ATP5PB and ATP5MG and ATP5PF) or (ATP5MG and NSF and ATP5PD and ATP5MC2 and ATP5MF and ATP5PF and ATP5ME and ATP5PB) or (NSF and ATP5PF and ATP5PB and ATP5PD and ATP5ME and ATP5MG and ATP5MC3 and ATP5MF) or (ATP5MG and NSF and ATP5PD and ATP5PB and ATP5PF and ATP5MC2 and ATP5MF and ATP5ME) or (ATP5MC3 and ATP5MG and NSF and ATP5PD and ATP5MF and ATP5PF and ATP5ME and ATP5PB) or (ATP5MG and NSF and ATP5MC1 and ATP5MF and ATP5PB and ATP5PD and ATP5PF and ATP5ME) or (ATP5MC3 and ATP5MG and NSF and ATP5PD and ATP5MF and ATP5PF and ATP5ME and ATP5PB) or (ATP5MC3 and NSF and ATP5MF and ATP5PD and ATP5ME and ATP5PB and ATP5MG and ATP5PF) or (ATP5MG and ATP5MC2 and NSF and ATP5PD and ATP5PB and ATP5MF and ATP5PF and ATP5ME) or (NSF and ATP5MF and ATP5PD and ATP5ME and ATP5MC3 and ATP5PB and ATP5MG and ATP5PF) or (NSF and ATP5MF and ATP5PD and ATP5MC1 and ATP5ME and ATP5PB and ATP5MG and ATP5PF) or (NSF and ATP5MF and ATP5PD and ATP5MC1 and ATP5ME and ATP5PB and ATP5MG and ATP5PF) or (NSF and ATP5PB and ATP5PD and ATP5ME and ATP5MG and ATP5MF and ATP5MC3 and ATP5PF) or (ATP5MG and NSF and ATP5PD and ATP5MF and ATP5PF and ATP5PB and ATP5ME and ATP5MC3) or (ATP5MG and NSF and ATP5PD and ATP5MF and ATP5PB and ATP5PF and ATP5ME and ATP5MC3) or (ATP5MG and NSF and ATP5PD and ATP5PB and ATP5MF and ATP5PF and ATP5ME and ATP5MC3) or (NSF and ATP5PB and ATP5PD and ATP5MC1 and ATP5ME and ATP5MG and ATP5MF and ATP5PF) or (ATP5MG and NSF and ATP5MC1 and ATP5PD and ATP5PB and ATP5PF and ATP5MF and ATP5ME) or (ATP5MC2 and NSF and ATP5MF and ATP5PD and ATP5ME and ATP5PB and ATP5MG and ATP5PF) or (NSF and ATP5PB and ATP5PD and ATP5ME and ATP5MC3 and ATP5MG and ATP5MF and ATP5PF) or (ATP5MG and NSF and ATP5PD and ATP5PF and ATP5MF and ATP5PB and ATP5MC1 and ATP5ME) or (NSF and ATP5PB and ATP5PD and ATP5PF and ATP5ME and ATP5MC3 and ATP5MG and ATP5MF) or (NSF and ATP5PD and ATP5ME and ATP5PB and ATP5MG and ATP5MC2 and ATP5MF and ATP5PF) or (NSF and ATP5MF and ATP5PB and ATP5PD and ATP5ME and ATP5MG and ATP5PF and ATP5MC3) or (ATP5MG and ATP5MC2 and NSF and ATP5PD and ATP5MF and ATP5PF and ATP5ME and ATP5PB) or (ATP5MG and NSF and ATP5PD and ATP5PF and ATP5MF and ATP5MC2 and ATP5ME and ATP5PB) or (NSF and ATP5PB and ATP5PD and ATP5MC1 and ATP5ME and ATP5MG and ATP5MF and ATP5PF) or (NSF and ATP5MF and ATP5PB and ATP5PD and ATP5PF and ATP5ME and ATP5MG and ATP5MC2) or (ATP5MG and NSF and ATP5PD and ATP5MF and ATP5PB and ATP5MC3 and ATP5PF and ATP5ME) or (ATP5MC3 and NSF and ATP5PD and ATP5PF and ATP5ME and ATP5PB and ATP5MG and ATP5MF) or (NSF and ATP5MF and ATP5PB and ATP5PD and ATP5PF and ATP5ME and ATP5MC3 and ATP5MG) or (NSF and ATP5MF and ATP5PD and ATP5ME and ATP5PB and ATP5MG and ATP5MC2 and ATP5PF) or (ATP5MG and NSF and ATP5MC1 and ATP5MF and ATP5PD and ATP5PF and ATP5ME and ATP5PB) or (ATP5MG and ATP5MC2 and NSF and ATP5PD and ATP5MF and ATP5PB and ATP5PF and ATP5ME) or (ATP5MG and NSF and ATP5PD and ATP5PB and ATP5MF and ATP5MC3 and ATP5PF and ATP5ME) or (ATP5MG and ATP5MC2 and NSF and ATP5PD and ATP5PB and ATP5PF and ATP5MF and ATP5ME) or (ATP5MC3 and NSF and ATP5PB and ATP5PD and ATP5ME and ATP5MG and ATP5MF and ATP5PF) or (ATP5MG and NSF and ATP5MC1 and ATP5PD and ATP5PB and ATP5MF and ATP5PF and ATP5ME) or (ATP5MG and NSF and ATP5MC1 and ATP5PD and ATP5MF and ATP5PB and ATP5PF and ATP5ME) or (ATP5MG and NSF and ATP5MC1 and ATP5PB and ATP5MF and ATP5PD and ATP5PF and ATP5ME) or (ATP5MG and NSF and ATP5PD and ATP5PB and ATP5MC2 and ATP5PF and ATP5MF and ATP5ME) or (NSF and ATP5PB and ATP5PF and ATP5PD and ATP5ME and ATP5MG and ATP5MC2 and ATP5MF) or (ATP5MC3 and ATP5MG and NSF and ATP5PD and ATP5MF and ATP5PF and ATP5ME and ATP5PB) or (ATP5MC3 and ATP5MG and NSF and ATP5PD and ATP5PB and ATP5MF and ATP5PF and ATP5ME) or (ATP5MG and NSF and ATP5PD and ATP5PF and ATP5PB and ATP5MF and ATP5ME and ATP5MC3) or (ATP5MC2 and NSF and ATP5PF and ATP5PB and ATP5PD and ATP5ME and ATP5MG and ATP5MF) or (NSF and ATP5MF and ATP5PD and ATP5MC1 and ATP5ME and ATP5PB and ATP5MG and ATP5PF) or (ATP5MG and NSF and ATP5MC1 and ATP5MF and ATP5PF and ATP5PB and ATP5PD and ATP5ME) or (NSF and ATP5PF and ATP5PB and ATP5PD and ATP5ME and ATP5MG and ATP5MC2 and ATP5MF) or (ATP5MG and NSF and ATP5MC1 and ATP5PD and ATP5MF and ATP5PF and ATP5ME and ATP5PB) or (ATP5MG and NSF and ATP5PD and ATP5PF and ATP5PB and ATP5MF and ATP5MC1 and ATP5ME) or (ATP5MG and NSF and ATP5MC1 and ATP5PD and ATP5MF and ATP5PB and ATP5PF and ATP5ME) or (ATP5MC3 and ATP5MG and NSF and ATP5PD and ATP5MF and ATP5PF and ATP5ME and ATP5PB) or (ATP5MC3 and ATP5MG and NSF and ATP5PD and ATP5PB and ATP5MF and ATP5PF and ATP5ME)or (ATP5MG and NSF and ATP5PD and ATP5PF and ATP5MF and ATP5MC3 and ATP5ME and ATP5PB) or (NSF and ATP5PB and ATP5PD and ATP5ME and ATP5MC3 and ATP5MG and ATP5MF and ATP5PF) or (ATP5MG and NSF and ATP5PD and ATP5MF and ATP5MC2 and ATP5PF and ATP5ME and ATP5PB) or (ATP5MG and NSF and ATP5MC1 and ATP5PD and ATP5MF and ATP5PB and ATP5PF and ATP5ME) or (ATP5MG and NSF and ATP5MC1 and ATP5PB and ATP5PD and ATP5MF and ATP5PF and ATP5ME) or (ATP5MG and NSF and ATP5PD and ATP5MF and ATP5PF and ATP5ME and ATP5MC3 and ATP5PB) or (ATP5MC3 and ATP5MG and NSF and ATP5PD and ATP5MF and ATP5PF and ATP5ME and ATP5PB) or (ATP5MC2 and NSF and ATP5MF and ATP5PB and ATP5PD and ATP5ME and ATP5MG and ATP5PF) or (NSF and ATP5PD and ATP5ME and ATP5PB and ATP5MG and ATP5MC2 and ATP5PF and ATP5MF) or (ATP5MG and NSF and ATP5PD and ATP5MF and ATP5PF and ATP5MC1 and ATP5ME and ATP5PB) or (ATP5MG and NSF and ATP5MC1 and ATP5PD and ATP5MF and ATP5PF and ATP5ME and ATP5PB) or (ATP5MG and NSF and ATP5PD and ATP5MF and ATP5PF and ATP5ME and ATP5MC3 and ATP5PB) or (ATP5MG and NSF and ATP5PD and ATP5MC2 and ATP5PB and ATP5MF and ATP5PF and ATP5ME) or (ATP5MC3 and NSF and ATP5PB and ATP5PF and ATP5PD and ATP5ME and ATP5MG and ATP5MF) or (ATP5MG and NSF and ATP5MC1 and ATP5PD and ATP5MF and ATP5PF and ATP5ME and ATP5PB) or (ATP5MC3 and NSF and ATP5PB and ATP5PD and ATP5PF and ATP5ME and ATP5MG and ATP5MF) or (ATP5MC2 and NSF and ATP5PD and ATP5ME and ATP5PB and ATP5MG and ATP5PF and ATP5MF) or (ATP5MG and NSF and ATP5PD and ATP5MF and ATP5PB and ATP5PF and ATP5ME and ATP5MC3) or (ATP5MG and NSF and ATP5PD and ATP5MF and ATP5MC2 and ATP5PF and ATP5ME and ATP5PB) or (ATP5MG and ATP5MC2 and NSF and ATP5PD and ATP5MF and ATP5PF and ATP5ME and ATP5PB) or (ATP5MG and NSF and ATP5PD and ATP5MF and ATP5PB and ATP5PF and ATP5MC1 and ATP5ME) or (NSF and ATP5PB and ATP5PD and ATP5PF and ATP5ME and ATP5MG and ATP5MF and ATP5MC3) or (ATP5MG and NSF and ATP5PD and ATP5PB and ATP5MF and ATP5PF and ATP5ME and ATP5MC3) or (ATP5MC2 and NSF and ATP5PF and ATP5PD and ATP5ME and ATP5PB and ATP5MG and ATP5MF) or (NSF and ATP5PB and ATP5PD and ATP5ME and ATP5MC3 and ATP5MG and ATP5PF and ATP5MF) or (ATP5MG and ATP5MC2 and NSF and ATP5PD and ATP5PB and ATP5MF and ATP5PF and ATP5ME) or (ATP5MG and ATP5MC2 and NSF and ATP5PD and ATP5MF and ATP5PB and ATP5PF and ATP5ME) or (ATP5MG and NSF and ATP5PD and ATP5PF and ATP5MF and ATP5MC1 and ATP5ME and ATP5PB) or (ATP5MG and NSF and ATP5MC1 and ATP5PD and ATP5MF and ATP5PF and ATP5ME and ATP5PB) or (ATP5MG and NSF and ATP5MC1 and ATP5MF and ATP5PB and ATP5PD and ATP5PF and ATP5ME) or (NSF and ATP5PB and ATP5PD and ATP5ME and ATP5MG and ATP5PF and ATP5MC3 and ATP5MF) or (ATP5MG and NSF and ATP5MC1 and ATP5PD and ATP5MF and ATP5PB and ATP5PF and ATP5ME) or (NSF and ATP5PD and ATP5ME and ATP5PB and ATP5MG and ATP5MC2 and ATP5PF and ATP5MF) or (ATP5MC3 and ATP5MG and NSF and ATP5PD and ATP5PF and ATP5PB and ATP5MF and ATP5ME) or (ATP5MG and NSF and ATP5MC1 and ATP5PB and ATP5MF and ATP5PD and ATP5PF and ATP5ME) or (NSF and ATP5PB and ATP5PD and ATP5PF and ATP5ME and ATP5MC3 and ATP5MG and ATP5MF) or (NSF and ATP5PF and ATP5PB and ATP5PD and ATP5MC1 and ATP5ME and ATP5MG and ATP5MF) or (ATP5MG and NSF and ATP5PD and ATP5MF and ATP5PB and ATP5PF and ATP5MC2 and ATP5ME) or (ATP5MG and NSF and ATP5PD and ATP5PF and ATP5MF and ATP5PB and ATP5MC3 and ATP5ME) or (ATP5MG and NSF and ATP5PD and ATP5MF and ATP5PB and ATP5PF and ATP5MC3 and ATP5ME) or (NSF and ATP5PD and ATP5PF and ATP5ME and ATP5PB and ATP5MG and ATP5MF and ATP5MC3) or (NSF and ATP5MF and ATP5PD and ATP5ME and ATP5PB and ATP5MG and ATP5MC2 and ATP5PF) or (NSF and ATP5MF and ATP5PF and ATP5PB and ATP5PD and ATP5ME and ATP5MG and ATP5MC3) or (NSF and ATP5PB and ATP5PD and ATP5ME and ATP5MG and ATP5MC2 and ATP5PF and ATP5MF) or (ATP5MC2 and NSF and ATP5MF and ATP5PB and ATP5PD and ATP5ME and ATP5MG and ATP5PF) or (ATP5MC3 and NSF and ATP5PB and ATP5PF and ATP5PD and ATP5ME and ATP5MG and ATP5MF) or (NSF and ATP5PB and ATP5PD and ATP5MC1 and ATP5ME and ATP5MG and ATP5MF and ATP5PF) or (ATP5MG and NSF and ATP5PD and ATP5PB and ATP5PF and ATP5MF and ATP5MC1 and ATP5ME) or (NSF and ATP5PB and ATP5PD and ATP5ME and ATP5MG and ATP5MC2 and ATP5MF and ATP5PF) or (NSF and ATP5MF and ATP5PB and ATP5PD and ATP5MC1 and ATP5ME and ATP5MG and ATP5PF) or (ATP5MG and NSF and ATP5PD and ATP5MF and ATP5PF and ATP5MC3 and ATP5ME and ATP5PB) or (NSF and ATP5PD and ATP5ME and ATP5PB and ATP5MG and ATP5MC2 and ATP5MF and ATP5PF) or (ATP5MG and NSF and ATP5PD and ATP5PB and ATP5PF and ATP5MF and ATP5MC1 and ATP5ME) or (ATP5MG and NSF and ATP5MC1 and ATP5MF and ATP5PB and ATP5PD and ATP5PF and ATP5ME) or (NSF and ATP5MF and ATP5PB and ATP5PD and ATP5ME and ATP5MG and ATP5PF and ATP5MC3) or (NSF and ATP5PB and ATP5PD and ATP5MC1 and ATP5ME and ATP5MG and ATP5MF and ATP5PF) or (ATP5MG and NSF and ATP5MC1 and ATP5MF and ATP5PF and ATP5PD and ATP5ME and ATP5PB) or (ATP5MG and NSF and ATP5PD and ATP5PB and ATP5MC2 and ATP5MF and ATP5PF and ATP5ME) or (NSF and ATP5PB and ATP5PD and ATP5PF and ATP5ME and ATP5MG and ATP5MF and ATP5MC3) or (ATP5MC2 and NSF and ATP5PF and ATP5PD and ATP5ME and ATP5PB and ATP5MG and ATP5MF) or (ATP5MG and NSF and ATP5MC1 and ATP5MF and ATP5PB and ATP5PD and ATP5PF and ATP5ME) or (NSF and ATP5PB and ATP5PD and ATP5ME and ATP5MC3 and ATP5MG and ATP5MF and ATP5PF) or (NSF and ATP5PB and ATP5PD and ATP5MC1 and ATP5ME and ATP5MG and ATP5PF and ATP5MF) or (ATP5MG and NSF and ATP5PD and ATP5MF and ATP5PF and ATP5ME and ATP5MC3 and ATP5PB) or (ATP5MG and NSF and ATP5PD and ATP5MC2 and ATP5MF and ATP5PF and ATP5ME and ATP5PB) or (ATP5MG and NSF and ATP5MC1 and ATP5PD and ATP5MF and ATP5PF and ATP5ME and ATP5PB) or (NSF and ATP5PB and ATP5PD and ATP5ME and ATP5MG and ATP5MC2 and ATP5MF and ATP5PF) or (NSF and ATP5MF and ATP5PF and ATP5PD and ATP5ME and ATP5MC3 and ATP5PB and ATP5MG) or (ATP5MC3 and NSF and ATP5PF and ATP5PB and ATP5PD and ATP5ME and ATP5MG and ATP5MF) or (NSF and ATP5PB and ATP5PD and ATP5ME and ATP5MG and ATP5PF and ATP5MC3 and ATP5MF) or (ATP5MC3 and NSF and ATP5PD and ATP5ME and ATP5PB and ATP5MG and ATP5PF and ATP5MF) or (ATP5MG and NSF and ATP5MC1 and ATP5PD and ATP5MF and ATP5PB and ATP5PF and ATP5ME) or (ATP5MG and ATP5MC2 and NSF and ATP5PD and ATP5PB and ATP5MF and ATP5PF and ATP5ME) or (ATP5MG and ATP5MC2 and NSF and ATP5PD and ATP5MF and ATP5PF and ATP5ME and ATP5PB) or (ATP5MC2 and NSF and ATP5PB and ATP5PD and ATP5ME and ATP5MG and ATP5PF and ATP5MF) or (NSF and ATP5MF and ATP5PF and ATP5PD and ATP5MC1 and ATP5ME and ATP5PB and ATP5MG) or (ATP5MG and NSF and ATP5PD and ATP5MF and ATP5PF and ATP5MC3 and ATP5ME and ATP5PB) or (ATP5MG and ATP5MC2 and NSF and ATP5PD and ATP5MF and ATP5PB and ATP5PF and ATP5ME) or (ATP5MG and ATP5MC2 and NSF and ATP5PD and ATP5PB and ATP5PF and ATP5MF and ATP5ME) or (ATP5MC3 and ATP5MG and NSF and ATP5PD and ATP5PB and ATP5MF and ATP5PF and ATP5ME) or (ATP5MC3 and NSF and ATP5MF and ATP5PB and ATP5PD and ATP5ME and ATP5MG and ATP5PF) or (NSF and ATP5PB and ATP5PD and ATP5ME and ATP5MC3 and ATP5MG and ATP5PF and ATP5MF) or (NSF and ATP5PF and ATP5PD and ATP5ME and ATP5PB and ATP5MG and ATP5MC3 and ATP5MF) or (ATP5MC2 and NSF and ATP5PD and ATP5PF and ATP5ME and ATP5PB and ATP5MG and ATP5MF) or (ATP5MG and NSF and ATP5PD and ATP5MF and ATP5PB and ATP5PF and ATP5MC3 and ATP5ME) or (NSF and ATP5MF and ATP5PB and ATP5PF and ATP5PD and ATP5ME and ATP5MG and ATP5MC3) or (NSF and ATP5PD and ATP5ME and ATP5PB and ATP5MG and ATP5PF and ATP5MC3 and ATP5MF) or (ATP5MG and NSF and ATP5PD and ATP5MF and ATP5PB and ATP5MC1 and ATP5PF and ATP5ME) or (ATP5MC2 and NSF and ATP5MF and ATP5PB and ATP5PD and ATP5ME and ATP5MG and ATP5PF) or (ATP5MG and NSF and ATP5PD and ATP5PB and ATP5MF and ATP5PF and ATP5ME and ATP5MC3) or (NSF and ATP5MF and ATP5PB and ATP5PD and ATP5ME and ATP5MG and ATP5MC2 and ATP5PF) or (NSF and ATP5PB and ATP5PD and ATP5ME and ATP5MG and ATP5MC3 and ATP5MF and ATP5PF) or (ATP5MG and NSF and ATP5PD and ATP5MF and ATP5MC2 and ATP5PB and ATP5PF and ATP5ME) or (ATP5MG and NSF and ATP5PD and ATP5PF and ATP5MF and ATP5MC1 and ATP5ME and ATP5PB) or (ATP5MG and NSF and ATP5MC1 and ATP5PD and ATP5PF and ATP5MF and ATP5PB and ATP5ME) or (NSF and ATP5MF and ATP5PD and ATP5PF and ATP5ME and ATP5MC3 and ATP5PB and ATP5MG) or (ATP5MG and NSF and ATP5MC1 and ATP5PD and ATP5MF and ATP5PB and ATP5PF and ATP5ME) or (ATP5MG and NSF and ATP5PD and ATP5MF and ATP5PB and ATP5PF and ATP5ME and ATP5MC3) or (NSF and ATP5PD and ATP5PF and ATP5ME and ATP5PB and ATP5MG and ATP5MC2 and ATP5MF) or (ATP5MC2 and NSF and ATP5MF and ATP5PD and ATP5ME and ATP5PB and ATP5MG and ATP5PF) or (ATP5MG and NSF and ATP5MC1 and ATP5MF and ATP5PB and ATP5PD and ATP5PF and ATP5ME) or (ATP5MC3 and NSF and ATP5PB and ATP5PD and ATP5ME and ATP5MG and ATP5PF and ATP5MF) or (ATP5MG and NSF and ATP5PD and ATP5PB and ATP5MF and ATP5PF and ATP5ME and ATP5MC3) or (ATP5MG and NSF and ATP5PD and ATP5MF and ATP5MC1 and ATP5PF and ATP5ME and ATP5PB) or (ATP5MG and ATP5MC2 and NSF and ATP5PD and ATP5MF and ATP5PB and ATP5PF and ATP5ME) or (ATP5MG and NSF and ATP5PD and ATP5MF and ATP5PF and ATP5ME and ATP5MC3 and ATP5PB) or (ATP5MC2 and NSF and ATP5PB and ATP5PD and ATP5ME and ATP5MG and ATP5MF and ATP5PF) or (ATP5MC3 and NSF and ATP5PB and ATP5PD and ATP5ME and ATP5MG and ATP5MF and ATP5PF) or (ATP5MC3 and NSF and ATP5MF and ATP5PD and ATP5ME and ATP5PB and ATP5MG and ATP5PF) or (ATP5MG and NSF and ATP5MC1 and ATP5PF and ATP5MF and ATP5PB and ATP5PD and ATP5ME) or (ATP5MG and NSF and ATP5MC1 and ATP5MF and ATP5PD and ATP5PF and ATP5ME and ATP5PB) or (NSF and ATP5MF and ATP5PF and ATP5PB and ATP5PD and ATP5ME and ATP5MC3 and ATP5MG) or (ATP5MG and NSF and ATP5MC1 and ATP5PD and ATP5PB and ATP5PF and ATP5MF and ATP5ME) or (NSF and ATP5PF and ATP5PB and ATP5PD and ATP5ME and ATP5MC3 and ATP5MG and ATP5MF) or (ATP5MG and NSF and ATP5PD and ATP5MC2 and ATP5PB and ATP5PF and ATP5MF and ATP5ME) or (ATP5MG and NSF and ATP5PD and ATP5MF and ATP5PB and ATP5PF and ATP5ME and ATP5MC3) or (ATP5MC3 and NSF and ATP5MF and ATP5PB and ATP5PD and ATP5PF and ATP5ME and ATP5MG) or (NSF and ATP5MF and ATP5PB and ATP5PF and ATP5PD and ATP5ME and ATP5MC3 and ATP5MG) or (ATP5MG and NSF and ATP5PD and ATP5MF and ATP5PB and ATP5PF and ATP5MC3 and ATP5ME) or (ATP5MC3 and ATP5MG and NSF and ATP5PD and ATP5PF and ATP5MF and ATP5ME and ATP5PB) or (ATP5MG and NSF and ATP5PD and ATP5PB and ATP5PF and ATP5MF and ATP5MC1 and ATP5ME) or (NSF and ATP5MF and ATP5PB and ATP5PD and ATP5ME and ATP5MG and ATP5PF and ATP5MC3) or (ATP5MG and NSF and ATP5MC1 and ATP5PD and ATP5PB and ATP5PF and ATP5MF and ATP5ME) or (NSF and ATP5PB and ATP5PD and ATP5PF and ATP5ME and ATP5MG and ATP5MC2 and ATP5MF) or (NSF and ATP5PD and ATP5PF and ATP5MC1 and ATP5ME and ATP5PB and ATP5MG and ATP5MF) or (NSF and ATP5PD and ATP5ME and ATP5PB and ATP5MG and ATP5MC2 and ATP5MF and ATP5PF) or (ATP5MC2 and NSF and ATP5PB and ATP5PD and ATP5ME and ATP5MG and ATP5MF and ATP5PF) or (ATP5MC3 and ATP5MG and NSF and ATP5PD and ATP5MF and ATP5PF and ATP5ME and ATP5PB) or (ATP5MG and NSF and ATP5MC1 and ATP5PB and ATP5PF and ATP5MF and ATP5PD and ATP5ME) or (ATP5MG and NSF and ATP5MC1 and ATP5PD and ATP5MF and ATP5PB and ATP5PF and ATP5ME) or (ATP5MG and NSF and ATP5PD and ATP5PB and ATP5PF and ATP5MF and ATP5MC3 and ATP5ME) or (NSF and ATP5PB and ATP5PD and ATP5ME and ATP5MG and ATP5MC2 and ATP5PF and ATP5MF) or (ATP5MG and NSF and ATP5PD and ATP5MF and ATP5MC2 and ATP5PF and ATP5ME and ATP5PB) or (NSF and ATP5MF and ATP5PB and ATP5PD and ATP5ME and ATP5MC3 and ATP5MG and ATP5PF) or (NSF and ATP5MF and ATP5PD and ATP5ME and ATP5MC3 and ATP5PB and ATP5MG and ATP5PF) or (NSF and ATP5MF and ATP5PF and ATP5PD and ATP5ME and ATP5PB and ATP5MG and ATP5MC3) or (ATP5MG and NSF and ATP5PD and ATP5PB and ATP5PF and ATP5MF and ATP5MC2 and ATP5ME) or (ATP5MC3 and NSF and ATP5PD and ATP5ME and ATP5PB and ATP5MG and ATP5MF and ATP5PF) or (ATP5MG and ATP5MC2 and NSF and ATP5PD and ATP5MF and ATP5PB and ATP5PF and ATP5ME) or (NSF and ATP5PB and ATP5PD and ATP5ME and ATP5MC3 and ATP5MG and ATP5MF and ATP5PF) or (ATP5MG and NSF and ATP5PD and ATP5MF and ATP5MC2 and ATP5PB and ATP5PF and ATP5ME) or (ATP5MC3 and ATP5MG and NSF and ATP5PD and ATP5PB and ATP5PF and ATP5MF and ATP5ME) or (ATP5MC3 and ATP5MG and NSF and ATP5PD and ATP5PF and ATP5MF and ATP5ME and ATP5PB) or (ATP5MG and NSF and ATP5PD and ATP5PB and ATP5MF and ATP5PF and ATP5MC1 and ATP5ME) or (NSF and ATP5PB and ATP5PD and ATP5PF and ATP5MC1 and ATP5ME and ATP5MG and ATP5MF) or (ATP5MC2 and NSF and ATP5PD and ATP5ME and ATP5PB and ATP5MG and ATP5MF and ATP5PF) or (ATP5MC2 and NSF and ATP5MF and ATP5PB and ATP5PD and ATP5ME and ATP5MG and ATP5PF) or (ATP5MG and NSF and ATP5PD and ATP5PB and ATP5MF and ATP5MC1 and ATP5PF and ATP5ME) or (ATP5MG and NSF and ATP5MC1 and ATP5MF and ATP5PB and ATP5PF and ATP5PD and ATP5ME) or (ATP5MC3 and ATP5MG and NSF and ATP5PD and ATP5PF and ATP5MF and ATP5PB and ATP5ME) or (NSF and ATP5PB and ATP5PD and ATP5ME and ATP5MG and ATP5MC2 and ATP5MF and ATP5PF)or (ATP5MC3 and ATP5MG and NSF and ATP5PD and ATP5PB and ATP5PF and ATP5MF and ATP5ME) or (ATP5MG and NSF and ATP5PD and ATP5MF and ATP5PF and ATP5ME and ATP5MC3 and ATP5PB) or (NSF and ATP5PB and ATP5PF and ATP5PD and ATP5MC1 and ATP5ME and ATP5MG and ATP5MF) or (ATP5MG and NSF and ATP5MC1 and ATP5PD and ATP5MF and ATP5PF and ATP5ME and ATP5PB) or (ATP5MG and NSF and ATP5PD and ATP5MF and ATP5PB and ATP5PF and ATP5MC1 and ATP5ME) or (NSF and ATP5MF and ATP5PB and ATP5PD and ATP5MC1 and ATP5ME and ATP5MG and ATP5PF) or (ATP5MG and ATP5MC2 and NSF and ATP5PD and ATP5PB and ATP5MF and ATP5PF and ATP5ME)) and (ATP5PO and ATP5MGL and DMAC2L) | -
Urinarybladder_ATPtm | Urinarybladder_adp [cytosol] + Urinarybladder_atp [mitochondrion] → Urinarybladder_atp [cytosol] + Urinarybladder_adp [mitochondrion] | several | - | SLC25A4 or SLC25A6 or SLC25A5 | -
Urinarybladder_5HTRPVESSEC | Urinarybladder_h2o [cytosol] + Urinarybladder_atp [cytosol] + Urinarybladder_5htrp [cytosol] → Urinarybladder_h [cytosol] + Urinarybladder_adp [cytosol] + Urinarybladder_pi [cytosol] + Urinarybladder_5htrp [extracellular space] | several | - | SLC18A1 or SLC18A2 | -
Urinarybladder_Htg | Urinarybladder_h [Golgi apparatus] ⇌ Urinarybladder_h [cytosol] | several | - | - | -
Urinarybladder_Htr | Urinarybladder_h [cytosol] ⇌ Urinarybladder_h [endoplasmic reticulum] | several | - | - | -
Urinarybladder_INSTt2r | Urinarybladder_h [extracellular space] + Urinarybladder_inost [extracellular space] ⇌ Urinarybladder_h [cytosol] + Urinarybladder_inost [cytosol] | several | - | SLC2A13 | -
Urinarybladder_NAHCO3_HCLt | Urinarybladder_h [cytosol] + Urinarybladder_hco3 [extracellular space] + Urinarybladder_na1 [extracellular space] + Urinarybladder_cl [cytosol] ⇌ Urinarybladder_h [extracellular space] + Urinarybladder_hco3 [cytosol] + Urinarybladder_na1 [cytosol] + Urinarybladder_cl [extracellular space] | several | - | SLC4A8 or SLC4A10 | -
Urinarybladder_CLFORtex | Urinarybladder_cl [extracellular space] + 2 Urinarybladder_for [cytosol] → Urinarybladder_cl [cytosol] + 2 Urinarybladder_for [extracellular space] | several | - | SLC26A4 | -
Urinarybladder_GLYt7_211_r | 2 Urinarybladder_na1 [extracellular space] + Urinarybladder_gly [extracellular space] + Urinarybladder_cl [extracellular space] ⇌ 2 Urinarybladder_na1 [cytosol] + Urinarybladder_gly [cytosol] + Urinarybladder_cl [cytosol] | several | - | SLC6A9 or SLC6A9 | -
Urinarybladder_HCO3_CLt | Urinarybladder_hco3 [extracellular space] + Urinarybladder_cl [cytosol] ⇌ Urinarybladder_hco3 [cytosol] + Urinarybladder_cl [extracellular space] | several | - | SLC4A2 or SLC4A9 or SLC4A1 or SLC4A3 or SLC4A3 | -
Urinarybladder_CLI2tex | Urinarybladder_cl [extracellular space] + 2 Urinarybladder_i [cytosol] → Urinarybladder_cl [cytosol] + 2 Urinarybladder_i [extracellular space] | several | - | SLC26A4 | -
Urinarybladder_KCC2t | Urinarybladder_nh4 [extracellular space] + Urinarybladder_cl [extracellular space] ⇌ Urinarybladder_nh4 [cytosol] + Urinarybladder_cl [cytosol] | several | - | SLC12A4 or SLC12A7 or SLC12A6 | -
Urinarybladder_NKCC2t | Urinarybladder_na1 [extracellular space] + Urinarybladder_nh4 [extracellular space] + 2 Urinarybladder_cl [extracellular space] ⇌ Urinarybladder_nh4 [cytosol] + Urinarybladder_na1 [cytosol] + 2 Urinarybladder_cl [cytosol] | several | - | SLC12A1 or SLC12A2 | -
Urinarybladder_SO4CLtex2 | Urinarybladder_cl [cytosol] + 2 Urinarybladder_so4 [extracellular space] → Urinarybladder_cl [extracellular space] + 2 Urinarybladder_so4 [cytosol] | several | - | SLC26A6 or SLC26A6 or SLC26A6 | -
Urinarybladder_GLYt7_311_r | 3 Urinarybladder_na1 [extracellular space] + Urinarybladder_gly [extracellular space] + Urinarybladder_cl [extracellular space] ⇌ 3 Urinarybladder_na1 [cytosol] + Urinarybladder_gly [cytosol] + Urinarybladder_cl [cytosol] | several | - | SLC6A5 | -
Urinarybladder_GABABGTtc | Urinarybladder_na1 [extracellular space] + Urinarybladder_4abut [extracellular space] + Urinarybladder_cl [extracellular space] ⇌ Urinarybladder_na1 [cytosol] + Urinarybladder_4abut [cytosol] + Urinarybladder_cl [cytosol] | several | - | SLC6A12 | -
Urinarybladder_4ABUTtm | Urinarybladder_4abut [cytosol] ⇌ Urinarybladder_4abut [mitochondrion] | several | - | - | -
Urinarybladder_ABUTt4_2_r | 2 Urinarybladder_na1 [extracellular space] + Urinarybladder_4abut [extracellular space] ⇌ 2 Urinarybladder_na1 [cytosol] + Urinarybladder_4abut [cytosol] | several | - | SLC6A1 or SLC6A11 or SLC6A13 or SLC6A12 | -
Urinarybladder_ABUTt2r | Urinarybladder_h [extracellular space] + Urinarybladder_4abut [extracellular space] ⇌ Urinarybladder_h [cytosol] + Urinarybladder_4abut [cytosol] | several | - | SLC36A1 | -
Urinarybladder_NAt3_1g | Urinarybladder_na1 [cytosol] + Urinarybladder_h [Golgi apparatus] ⇌ Urinarybladder_h [cytosol] + Urinarybladder_na1 [Golgi apparatus] | several | - | SLC9A7 or SLC9A8 | -
Urinarybladder_NH4t3r | Urinarybladder_nh4 [cytosol] + Urinarybladder_h [extracellular space] ⇌ Urinarybladder_h [cytosol] + Urinarybladder_nh4 [extracellular space] | several | - | RHBG or RHAG | -
Urinarybladder_PYRt2m | Urinarybladder_h [cytosol] + Urinarybladder_pyr [cytosol] → Urinarybladder_h [mitochondrion] + Urinarybladder_pyr [mitochondrion] | several | - | SLC16A1 | -
Urinarybladder_NADH2_u10m | 5 Urinarybladder_h [mitochondrion] + Urinarybladder_nadh [mitochondrion] + Urinarybladder_q10 [mitochondrion] → Urinarybladder_nad [mitochondrion] + Urinarybladder_q10h2 [mitochondrion] + 4 Urinarybladder_h [compartment i] | several | - | (NDUFB9 and NDUFS2 and NDUFS1 and NDUFA6 and NDUFA12 and NDUFB3 and NDUFB4 and NDUFS6 and NDUFC2 and NDUFA3 and NDUFA1 and NDUFS7 and NDUFS8 and NDUFB6 and NDUFC1 and NDUFA10 and NDUFS5 and NDUFB10 and MT-ND3 and TUSC3 and NDUFS3 and MT-ND6 and MT-ND4L and NDUFB1 and NDUFA7 and NDUFV1 and NDUFA5 and MT-ND4 and COXFA4 and NDUFA13 and NDUFB8 and NDUFA9 and NDUFA11 and NDUFB5 and NDUFS4 and NDUFB7 and MT-ND2 and NDUFA2 and NDUFA8 and NDUFB2 and MT-ND1 and NDUFV3 and NDUFAB1 and NDUFV2 and MT-ND5) or (NDUFB9 and NDUFS2 and NDUFS1 and NDUFA12 and NDUFA6 and NDUFB3 and NDUFB4 and NDUFS6 and NDUFA3 and NDUFC2 and NDUFA1 and NDUFS7 and NDUFS8 and TUSC3 and NDUFC1 and NDUFV3 and NDUFA10 and NDUFS5 and NDUFB10 and MT-ND3 and NDUFS3 and MT-ND6 and NDUFB6 and MT-ND4L and NDUFB1 and NDUFA7 and NDUFA5 and NDUFV1 and MT-ND4 and COXFA4 and NDUFA13 and NDUFB8 and NDUFA9 and NDUFA11 and NDUFB5 and NDUFS4 and MT-ND2 and NDUFB7 and NDUFA2 and NDUFA8 and NDUFB2 and NDUFAB1 and MT-ND1 and MT-ND5 and NDUFV2) or (NDUFB9 and NDUFS2 and NDUFS1 and NDUFA12 and NDUFA6 and NDUFB3 and NDUFB4 and NDUFS6 and NDUFC2 and NDUFA3 and NDUFS7 and NDUFA1 and NDUFS8 and TUSC3 and NDUFB6 and NDUFC1 and NDUFA10 and NDUFS5 and NDUFB10 and MT-ND3 and NDUFS3 and MT-ND6 and MT-ND4L and NDUFB1 and NDUFA7 and NDUFA5 and NDUFV1 and MT-ND4 and COXFA4 and NDUFA13 and NDUFB8 and NDUFA9 and NDUFB5 and NDUFA11 and NDUFS4 and MT-ND2 and NDUFB7 and NDUFA2 and NDUFA8 and NDUFB2 and NDUFV3 and NDUFAB1 and MT-ND1 and MT-ND5 and NDUFV2) or (NDUFB9 and NDUFS2 and NDUFS1 and NDUFA6 and NDUFA12 and NDUFB3 and NDUFB4 and NDUFS6 and NDUFC2 and NDUFA3 and NDUFS7 and NDUFA1 and NDUFS8 and NDUFC1 and NDUFA10 and NDUFS5 and MT-ND3 and NDUFB10 and NDUFS3 and TUSC3 and MT-ND6 and NDUFB6 and MT-ND4L and NDUFB1 and NDUFA7 and NDUFV1 and NDUFA5 and MT-ND4 and COXFA4 and NDUFA13 and NDUFB8 and NDUFA9 and NDUFB5 and NDUFA11 and NDUFS4 and NDUFB7 and MT-ND2 and NDUFA2 and NDUFA8 and NDUFB2 and NDUFAB1 and MT-ND1 and NDUFV3 and NDUFV2 and MT-ND5) or (NDUFB9 and NDUFS2 and NDUFS1 and NDUFA12 and NDUFA6 and NDUFB3 and NDUFB4 and NDUFS6 and NDUFA3 and NDUFC2 and NDUFA1 and NDUFS7 and NDUFS8 and NDUFC1 and NDUFV3 and NDUFA10 and NDUFS5 and NDUFB10 and MT-ND3 and NDUFS3 and TUSC3 and MT-ND6 and MT-ND4L and NDUFB6 and NDUFB1 and NDUFA7 and NDUFV1 and NDUFA5 and MT-ND4 and COXFA4 and NDUFA13 and NDUFB8 and NDUFA9 and NDUFA11 and NDUFB5 and NDUFS4 and NDUFB7 and MT-ND2 and NDUFA2 and NDUFA8 and NDUFB2 and NDUFAB1 and MT-ND1 and MT-ND5 and NDUFV2) or (NDUFB9 and NDUFS2 and NDUFS1 and NDUFA12 and NDUFA6 and NDUFB3 and NDUFB4 and NDUFS6 and NDUFA3 and NDUFC2 and NDUFS7 and NDUFA1 and NDUFS8 and NDUFB6 and NDUFC1 and NDUFV3 and NDUFA10 and NDUFS5 and MT-ND3 and NDUFB10 and NDUFS3 and TUSC3 and MT-ND6 and MT-ND4L and NDUFB1 and NDUFA7 and NDUFV1 and NDUFA5 and MT-ND4 and COXFA4 and NDUFA13 and NDUFB8 and NDUFA9 and NDUFA11 and NDUFB5 and NDUFS4 and NDUFB7 and MT-ND2 and NDUFA2 and NDUFA8 and NDUFB2 and MT-ND1 and NDUFAB1 and NDUFV2 and MT-ND5) or (NDUFB9 and NDUFS2 and NDUFS1 and NDUFA6 and NDUFA12 and NDUFB3 and NDUFB4 and NDUFS6 and NDUFC2 and NDUFA3 and NDUFA1 and NDUFS7 and NDUFS8 and TUSC3 and NDUFC1 and NDUFA10 and NDUFS5 and MT-ND3 and NDUFB10 and NDUFS3 and MT-ND6 and NDUFB6 and MT-ND4L and NDUFB1 and NDUFA7 and NDUFV1 and NDUFA5 and MT-ND4 and COXFA4 and NDUFA13 and NDUFB8 and NDUFA9 and NDUFB5 and NDUFA11 and NDUFS4 and NDUFB7 and MT-ND2 and NDUFA2 and NDUFA8 and NDUFB2 and MT-ND1 and NDUFV3 and NDUFAB1 and MT-ND5 and NDUFV2) or (NDUFB9 and NDUFS2 and NDUFS1 and NDUFA6 and NDUFA12 and NDUFB3 and NDUFB4 and NDUFS6 and NDUFC2 and NDUFA3 and NDUFS7 and NDUFA1 and NDUFS8 and TUSC3 and NDUFB6 and NDUFC1 and NDUFV3 and NDUFA10 and NDUFS5 and MT-ND3 and NDUFB10 and NDUFS3 and MT-ND6 and MT-ND4L and NDUFB1 and NDUFA7 and NDUFA5 and NDUFV1 and MT-ND4 and COXFA4 and NDUFA13 and NDUFB8 and NDUFA9 and NDUFB5 and NDUFA11 and NDUFS4 and NDUFB7 and MT-ND2 and NDUFA2 and NDUFA8 and NDUFB2 and NDUFAB1 and MT-ND1 and MT-ND5 and NDUFV2 and NDUFB11) | -
Urinarybladder_Htm | Urinarybladder_h [compartment i] → Urinarybladder_h [mitochondrion] | several | - | SLC25A14 or UCP3 or UCP3 or UCP2 or SLC25A14 or UCP1 or SLC25A27 | -
Urinarybladder_q10h2tc | Urinarybladder_q10h2 [mitochondrion] ⇌ Urinarybladder_q10h2 [cytosol] | several | - | - | -
Urinarybladder_Q10H2e | Urinarybladder_q10h2 [cytosol] ⇌ Urinarybladder_q10h2 [extracellular space] | several | - | - | -
Urinarybladder_PYRt2p | Urinarybladder_h [cytosol] + Urinarybladder_pyr [cytosol] ⇌ Urinarybladder_h [compartment x] + Urinarybladder_pyr [compartment x] | several | - | SLC16A1 or SLC16A7 | -
Urinarybladder_r2516 | Urinarybladder_h [compartment x] + Urinarybladder_lac_L [compartment x] ⇌ Urinarybladder_h [cytosol] + Urinarybladder_lac_L [cytosol] | several | - | SLC16A1 | -
Urinarybladder_THD1m | Urinarybladder_nadp [mitochondrion] + Urinarybladder_h [cytosol] + Urinarybladder_nadh [mitochondrion] → Urinarybladder_h [mitochondrion] + Urinarybladder_nadph [mitochondrion] + Urinarybladder_nad [mitochondrion] | several | - | NNT or NNT | -
Urinarybladder_r1455 | Urinarybladder_h [cytosol] + Urinarybladder_phe_L [cytosol] → Urinarybladder_h [mitochondrion] + Urinarybladder_phe_L [mitochondrion] | several | - | - | -
Urinarybladder_r2404 | Urinarybladder_h [cytosol] + Urinarybladder_arg_L [cytosol] + Urinarybladder_orn [mitochondrion] → Urinarybladder_h [mitochondrion] + Urinarybladder_orn [cytosol] + Urinarybladder_arg_L [mitochondrion] | several | - | SLC25A2 | -
Urinarybladder_BALABETAtc2 | Urinarybladder_h [extracellular space] + Urinarybladder_cala [extracellular space] ⇌ Urinarybladder_h [cytosol] + Urinarybladder_cala [cytosol] | several | - | - | -
Urinarybladder_BALAPAT1tc2 | 2 Urinarybladder_na1 [extracellular space] + Urinarybladder_cl [extracellular space] + Urinarybladder_cala [extracellular space] ⇌ 2 Urinarybladder_na1 [cytosol] + Urinarybladder_cl [cytosol] + Urinarybladder_cala [cytosol] | several | - | - | -
Urinarybladder_LCYSTt | 2 Urinarybladder_na1 [extracellular space] + Urinarybladder_cl [extracellular space] + Urinarybladder_Lcyst [extracellular space] ⇌ Urinarybladder_Lcyst [cytosol] + 2 Urinarybladder_na1 [cytosol] + Urinarybladder_cl [cytosol] | several | - | - | -

Subsystem: Transport